Fructose and mannose metabolism in an organism or community that the file does not name
Subsystem of Prevotella ruminicola (ewi-byte/CowmunityModel), a genome-scale metabolic model of an organism or community that the file does not name. It holds 10 reactions and 11 genes.
The model file names no subsystems; reactions are grouped by the subsystem or pathway that their identifiers have in BiGG, VMH, KEGG or MetaCyc, so a group may be only a fragment of its pathway.

reaction | equation | compartment | EC | gene rule | PMID
rxn01329_c0: D-Mannose 6-phosphate 1,6-phosphomutase | D-mannose-6-phosphate <-> D-Mannose1-phosphate | cytosol_0 | 5.4.2.8 | fig|81582.3.peg.2464 | -
rxn00641_c0: GTP:alpha-D-mannose-1-phosphate guanylyltransferase | GTP + D-Mannose1-phosphate <-> PPi + GDP-mannose | cytosol_0 | 2.7.7.13 | (fig|81582.3.peg.2223 or fig|81582.3.peg.95) or (fig|81582.3.peg.95 or fig|81582.3.peg.2223) | -
rxn00642_c0: GDP mannose 4 6 hydro lyase GDP 4 dehydro 6 deoxy D mannose forming | GDP-mannose -> H2O + GDP-4-dehydro-D-rhamnose | cytosol_0 | 4.2.1.47 | fig|81582.3.peg.2224 | -
rxn03962_c0: GDP-L-fucose:NADP+ 4-oxidoreductase (3,5-epimerizing) | NADP + GDP-L-fucose <-> NADPH + H+ + GDP-4-dehydro-D-rhamnose | cytosol_0 | 1.1.1.271 | fig|81582.3.peg.2225 | -
rxn01492_c0: ATP:D-fructose-1-phosphate 6-phosphotransferase | ATP + D-fructose-1-phosphate <-> ADP + H+ + D-fructose-1,6-bisphosphate | cytosol_0 | 2.7.1.56 | fig|81582.3.peg.1749 | -
rxn01761_c0: L-Rhamnose ketol-isomerase | L-Rhamnose <-> L-Rhamnulose | cytosol_0 | 5.3.1.14 | fig|81582.3.peg.661 or fig|81582.3.peg.661 | -
rxn02161_c0: ATP:L-rhamnulose 1-phosphotransferase | ATP + L-Rhamnulose <-> ADP + H+ + L-Rhamnulose 1-phosphate | cytosol_0 | 2.7.1.5 | fig|81582.3.peg.662 | -
rxn01621_c0: L-Rhamnulose-1-phosphate lactaldehyde-lyase | L-Rhamnulose 1-phosphate <-> Glycerone-phosphate + L-Lactaldehyde | cytosol_0 | 4.1.2.19 | fig|81582.3.peg.658 | -
rxn01870_c0: D-Fructose 1-phosphate D-glyceraldehyde-3-phosphate-lyase | D-fructose-1-phosphate <-> Glycerone-phosphate + D-Glyceraldehyde | cytosol_0 | 4.1.2.13 | fig|81582.3.peg.1093 | -
rxn08118_c0: D allulose 6 phosphate 3 epimerase | Allulose 6-phosphate <-> H+ + D-fructose-6-phosphate | cytosol_0 | 5.1.3.- | fig|81582.3.peg.1903 | -

Genes: fig|81582.3.peg.2223, fig|81582.3.peg.95, fig|81582.3.peg.2224, fig|81582.3.peg.2464, fig|81582.3.peg.1749, fig|81582.3.peg.658, fig|81582.3.peg.661, fig|81582.3.peg.1093, fig|81582.3.peg.662, fig|81582.3.peg.2225, fig|81582.3.peg.1903